Pathway: Sulfur cycle - Sanguibacter keddieii
KEGG pathway ske01320
Organism: Sanguibacter keddieii (Prokaryotes > Bacteria > Actinomycetota > Sanguibacter)
Genes are placed on KEGG's reference pathway by orthology. The organism may not use every step.
Class: Pathway map

[Reactions]
- Hydrogen sulfide => L-Cysteine. O-Acetyl-L-serine + Hydrogen sulfide <=> L-Cysteine + Acetate (R00897, EC 2.5.1.47). Catalysed by cysteine synthase: Sked_06040, Sked_24430.

[Other genes on the map]
- Sked_10640: DoxX protein [K16937; EC 1.8.5.2]

[Modules complete in this genome]
- Cysteine biosynthesis, serine => cysteine (M00021)
